Vitamin A metabolism in Vibrio parahaemolyticus BB22OP
Subsystem of AGORA2 Vibrio parahaemolyticus BB22OP, a genome-scale metabolic model of Vibrio parahaemolyticus BB22OP, version 2.01. It holds 4 reactions and 10 genes.

- NAD+ + All-trans-Retinol ⇌ H+ + NADH + All-trans-Retinal in the cytosol. Retinol Dehydrogenase (All-Trans) (EC 1.1.1.1, 1.1.1.105), encoded by VPBB_RS06805 or WP_015296031.1 or WP_015296686.1 or VPBB_RS17805 or WP_015313037.1 or WP_015296573.1 or VPBB_RS09930.
- All-trans-Retinol ⇌ 11-cis-retinol in the cytosol. Retinol Isomerase (11-Cis) (EC 5.2.1.7), encoded by WP_015296165.1.
- Palmitoyl-CoA (n-C16:0CoA) + 11-cis-retinol ⇌ 11-Cis-Retinyl-Palmitate + CoA in the cytosol. Long-Chain-Alcohol O-Fatty-Acyltransferase (EC 2.3.1.75, 2.3.1.76, 2.3.1.135), encoded by WP_005461502.1 or VPBB_RS09750.
- Acyl coenzyme A + All-trans-Retinol ⇌ Retinyl Ester + CoA + H+ in the cytosol. Acyl-CoA:retinol O-acyltransferase, encoded by VPBB_RS09750 or WP_005461502.1.